One subsystem of Generated by homology with MetaCyc database (JunGeng/Microbiota-D3), a genome-scale metabolic model of Blautia obeum ATCC 29174: 9 reactions and 7 genes.

1. GTP cyclohydrolase II, EC 3.5.4.25
   GTP + 3 H2O => 2,5-diamino-6-(5-phospho-D-ribosylamino)pyrimidin-4(3H)-one + formate + diphosphate + 2 H+  (system)
   Genes: NQ503_RS16685 [WP_004844979.1]

2. diaminohydroxyphosphoribosylaminopyrimidine deaminase, EC 3.5.4.26
   2,5-diamino-6-(5-phospho-D-ribosylamino)pyrimidin-4(3H)-one + H+ + H2O => ammonium + 5-amino-6-(5-phospho-D-ribosylamino)uracil  (system)
   Genes: ribD [WP_009243651.1]

3. 5-amino-6-(5-phosphoribosylamino)uracil reductase, EC 1.1.1.193
   5-amino-6-(5-phospho-D-ribosylamino)uracil + NADPH + H+ => 5-amino-6-(5-phospho-D-ribitylamino)uracil + NADP+  (system)
   Genes: ribD [WP_009243651.1]

4. 5-amino-6-(5-phospho-D-ribitylamino)uracil phosphatase, EC 3.1.3.104
   5-amino-6-(5-phospho-D-ribitylamino)uracil + H2O => 5-amino-6-(D-ribitylamino)uracil + phosphate  (system)
   Genes: NQ503_RS06365 [WP_005425189.1] or WP_081017249.1

5. 6,7-dimethyl-8-ribityllumazine synthase, EC 2.5.1.78
   5-amino-6-(D-ribitylamino)uracil + 1-deoxy-L-glycero-tetrulose 4-phosphate => 6,7-dimethyl-8-(1-D-ribityl)lumazine + H+ + phosphate + 2 H2O  (system)
   Genes: ribH [WP_004844980.1]

6. riboflavine synthetase;riboflavin synthase;riboflaving synthase, EC 2.5.1.9
   2 6,7-dimethyl-8-(1-D-ribityl)lumazine + H+ => 5-amino-6-(D-ribitylamino)uracil + riboflavin  (system)
   Genes: ribE [WP_004844978.1]

7. riboflavin kinase, EC 2.7.1.26
   ATP + riboflavin => ADP + FMN + H+  (system)
   Genes: NQ503_RS07385 [WP_005425074.1]

8. FAD synthetase;FMN adenylyltransferase, EC 2.7.7.2
   ATP + FMN + H+ => FAD + diphosphate  (system)
   Genes: NQ503_RS07385 [WP_005425074.1]

9. 3,4-dihydroxy-2-butanone-4-phosphate synthase;3,4-dihydroxy-2-butanone 4-phosphate synthase;3,4 dihydroxy-2-butanone-4-phosphate synthase, EC 4.1.99.12
   D-ribulose 5-phosphate => 1-deoxy-L-glycero-tetrulose 4-phosphate + formate + H+  (system)
   Genes: NQ503_RS16685 [WP_004844979.1]

Genes: NQ503_RS16685, NQ503_RS07385, NQ503_RS06365, WP_081017249.1, ribD, ribE, ribH

Subsystem: flavin biosynthesis I (bacteria and plants)